Transport, Glycosomal in Mus musculus
Subsystem of Published model iMM1415, a genome-scale metabolic model of Mus musculus. It holds 2 reactions.
The model file names no subsystems; reactions are grouped by the subsystem or pathway that their identifiers have in BiGG, VMH, KEGG or MetaCyc, so a group may be only a fragment of its pathway.

reaction | equation | compartment | EC | gene rule | PMID
Phosphate transporter, peroxisome | Phosphate [cytosol] ⇌ Phosphate [glyoxysome] | several | - | - | -
Succinate transporter, peroxisome | Succinate [cytosol] ⇌ Succinate [glyoxysome] | several | - | - | -